A KEGG organism pathway
Organism: Mycoplasmoides gallisepticum S6 (Prokaryotes > Bacteria > Mycoplasmatota > Mycoplasmoides)
Projected from a reference pathway through KEGG orthologs, so not all of it need apply to this organism.

## Reaction sequence 1
1. Pyruvate + Thiamin diphosphate => 2-(alpha-Hydroxyethyl)thiamine diphosphate. Pyruvate + Thiamin diphosphate <=> 2-(alpha-Hydroxyethyl)thiamine diphosphate + CO2 (R00014, EC 1.2.4.1). Catalysed by pyruvate dehydrogenase E1 component subunit alpha: acoA (GCW_02750); pyruvate dehydrogenase E1 component subunit beta: acoB (GCW_02745).
2. 2-(alpha-Hydroxyethyl)thiamine diphosphate + Enzyme N6-(lipoyl)lysine <=> [Dihydrolipoyllysine-residue acetyltransferase] S-acetyldihydrolipoyllysine + Thiamin diphosphate (R03270, EC 1.2.4.1). Catalysed by pyruvate dehydrogenase E1 component subunit alpha: acoA; pyruvate dehydrogenase E1 component subunit beta: acoB.
3. [Dihydrolipoyllysine-residue acetyltransferase] S-acetyldihydrolipoyllysine <=> Acetyl-CoA + Enzyme N6-(dihydrolipoyl)lysine. Acetyl-CoA + Enzyme N6-(dihydrolipoyl)lysine <=> CoA + [Dihydrolipoyllysine-residue acetyltransferase] S-acetyldihydrolipoyllysine (R02569, EC 2.3.1.12). Catalysed by pyruvate dehydrogenase E2 component (dihydrolipoyllysine-residue acetyltransferase): aceF (GCW_02740).
- Alternative to steps 1-3: Pyruvate => Acetyl-CoA. Pyruvate + CoA + NAD+ <=> Acetyl-CoA + CO2 + NADH + H+ (R00209, EC 1.2.1.104). Catalysed by pyruvate dehydrogenase E1 component subunit alpha: acoA; pyruvate dehydrogenase E1 component subunit beta: acoB; dihydrolipoyl dehydrogenase: lpd (GCW_02735); pyruvate dehydrogenase E2 component (dihydrolipoyllysine-residue acetyltransferase): aceF.
4. Enzyme N6-(dihydrolipoyl)lysine <=> Enzyme N6-(lipoyl)lysine. Enzyme N6-(dihydrolipoyl)lysine + NAD+ <=> Enzyme N6-(lipoyl)lysine + NADH + H+ (R07618, EC 1.8.1.4). Catalysed by dihydrolipoyl dehydrogenase: lpd.

## Reaction sequence 2
1. Acetyl-CoA <=> Acetyl phosphate. Acetyl-CoA + Orthophosphate <=> CoA + Acetyl phosphate (R00230, EC 2.3.1.8). Catalysed by phosphate acetyltransferase: eutD (GCW_03495).
2. Acetyl phosphate <=> Acetate. ATP + Acetate <=> ADP + Acetyl phosphate (R00315, EC 2.7.2.1). Catalysed by acetate kinase: ackA (GCW_02760).

## Further reactions
- Phosphoenolpyruvate => Pyruvate. ATP + Pyruvate <=> ADP + Phosphoenolpyruvate (R00200, EC 2.7.1.40). Catalysed by pyruvate kinase: pykF (GCW_02720).
- Phosphoenolpyruvate => Pyruvate. Nucleoside triphosphate + Pyruvate <=> NDP + Phosphoenolpyruvate (R02320, EC 2.7.1.40). Catalysed by pyruvate kinase: pykF.
- (S)-Lactate <=> Pyruvate. (S)-Lactate + NAD+ <=> Pyruvate + NADH + H+ (R00703, EC 1.1.1.27). Catalysed by L-lactate dehydrogenase: ldh (GCW_00390).
- Acetaldehyde <=> Acetate. Acetaldehyde + NAD+ + H2O <=> Acetate + NADH + H+ (R00710, EC 1.2.1.3). Catalysed by aldehyde dehydrogenase (NAD+): GCW_04000.

This pathway is Pyruvate metabolism - Mycoplasmoides gallisepticum S6.
KEGG pathway mgz00620
Class: Metabolism > Carbohydrate metabolism

## Modules complete in this genome
- Phosphate acetyltransferase-acetate kinase pathway, acetyl-CoA => acetate (M00579)
- Pyruvate oxidation, pyruvate => acetyl-CoA (M00307)
